One subsystem of AGORA2 Salmonella enterica subsp enterica serovar Enteritidis str 22510 1, a genome-scale metabolic model of Salmonella enterica subsp enterica serovar Enteritidis str 22510 1, version 2.01: 20 reactions and 23 genes.

1. Methyltransferase, EC 2.1.1.-
   5 Methyltetrahydropteroyltri L glutamate + S-Adenosyl-L-homocysteine + H+ <=> S-Adenosyl-L-methionine + Tetrahydropteroyltri L glutamate  (cytosol)
   Genes: SEEE5101_RS24440
   MetaNetX MNXR29256

2. S-adenosylhomocysteine nucleosidase reversible, EC 3.2.2.9
   S-Adenosyl-L-homocysteine + H2O <=> Adenine + S-Ribosyl-L-homocysteine  (cytosol)
   Genes: SEEE5101_RS33805 and SEEE5101_RS33805
   MetaNetX MNXR579

3. S-ribosylhomocysteine cleavage enzyme, EC 4.4.1.21
   S-Ribosyl-L-homocysteine => 4,5-dihydroxy-2,3-pentanedione + L-homocysteine  (cytosol)
   Genes: SEEE5101_RS42795
   MetaNetX MNXR4623

4. Cystathionine Beta-Synthase, EC 4.2.1.22
   L-homocysteine + L-serine => L-cystathionine + H2O  (cytosol)
   Genes: 926037.3.1559_7.peg or 926037.3.2947_5.peg or 926037.3.2958_7.peg
   Rhea 10115; KEGG R01290; MetaNetX MNXR97019

5. cystathionine b-lyase, EC 4.4.1.8
   L-cystathionine + H2O => L-homocysteine + Ammonium + Pyruvate  (cytosol)
   Genes: 926037.3.4644_18.peg
   MetaNetX MNXR93712

6. Methionine Synthase, EC 2.1.1.13
   5-Methyltetrahydrofolate + L-homocysteine => H+ + L-methionine + 5,6,7,8-Tetrahydrofolate  (cytosol)
   Genes: 926037.3.3041.peg
   Rhea 11175; KEGG R00946; MetaNetX MNXR101481

7. Methionine Adenosyltransferase, EC 2.5.1.6
   ATP + H2O + L-methionine => S-Adenosyl-L-methionine + phosphate + Diphosphate  (cytosol)
   Genes: SEEE5101_RS45230
   Rhea 21083; KEGG R00177; MetaNetX MNXR101407

8. L-methionine-S-oxide reductase, reversible, EC 1.8.4.13, 1.8.4.14
   L-Methionine Sulfoxide + Reduced thioredoxin <=> H2O + L-methionine + Oxidized thioredoxin  (cytosol)
   Genes: SEEE5101_RS39030
   MetaNetX MNXR83306

9. cysteine synthase (Thiosulfate), EC 2.5.1.47
   O-Acetyl-L-serine + Reduced thioredoxin + thiosulfate(2-) <=> Acetate + L-cysteine + H+ + Sulfite + Oxidized thioredoxin  (cytosol)
   Genes: SEEE5101_RS37590
   MetaNetX MNXR82091

10. Cysteine Desulfhydrase, EC 4.4.1.1
   L-cysteine + H2O => Hydrogen sulfide + Ammonium + Pyruvate  (cytosol)
   Genes: SEEE5101_RS45580
   MetaNetX MNXR82085

11. cysteine synthase, EC 2.5.1.47
   O-Acetyl-L-serine + Hydrogen sulfide => Acetate + L-cysteine + H+  (cytosol)
   Genes: 926037.3.1559_7.peg or 926037.3.2947_5.peg or 926037.3.2958_7.peg
   MetaNetX MNXR30965

12. O-Acetyl-L-homoserine succinate-lyase (adding cysteine), EC 2.5.1.48
   O-Acetyl-L-homoserine + L-cysteine => Acetate + L-cystathionine + H+  (cytosol)
   Genes: 926037.3.4131.peg
   MetaNetX MNXR79604

13. O-succinylhomoserine lyase reversible, EC 4.2.99.9
   L-cysteine + O-Succinyl-L-homoserine <=> L-cystathionine + H+ + Succinate  (cytosol)
   Genes: SEEE5101_RS43230
   MetaNetX MNXR15065

14. O-succinylhomoserine lyase (elimination), reversible, EC 4.2.99.9
   H2O + O-Succinyl-L-homoserine <=> 2-Oxobutanoate + H+ + Ammonium + Succinate  (cytosol)
   Genes: SEEE5101_RS43230
   MetaNetX MNXR84197

15. 5 methyltetrahydropteroyltriglutamate homocysteine S methyltransferase, EC 2.1.1.14
   5 Methyltetrahydropteroyltri L glutamate + L-homocysteine => L-methionine + Tetrahydropteroyltri L glutamate  (cytosol)
   Genes: 926037.3.121_18.peg
   MetaNetX MNXR7613

16. homoserine O-succinyltransferase, EC 2.3.1.46
   L-homoserine + Succinyl-CoA => CoA + O-Succinyl-L-homoserine  (cytosol)
   Genes: 926037.3.3033.peg
   MetaNetX MNXR3051

17. RE3009C
   Phosphoadenosine phosphosulfate + Reduced thioredoxin => 2 H+ + adenosine 3,5-bismonophosphate(4-) + Sulfite + Oxidized thioredoxin  (cytosol)
   Genes: unknown gene and SEEE5101_RS44485
   MetaNetX MNXR83571

18. Serine acetyltransferase (EC 2.3.1.30)
   Acetyl-CoA + L-serine => O-Acetyl-L-serine + CoA  (cytosol)
   Genes: 926037.3.3645_1.peg
   MetaNetX MNXR4808

19. 2-keto-4-methylthiobutyrate transamination, EC 2.6.1.5, 2.6.1.57
   2-keto-4-methylthiobutyrate + L-glutamate => 2-Oxoglutarate + L-methionine  (cytosol)
   Genes: SEEE5101_RS31830
   KEGG R07396; MetaNetX MNXR95923

20. L-Serine Ammonia-Lyase Ec:4.3.1.17
   L-serine => Ammonium + Pyruvate  (cytosol)
   Genes: (SEEE5101_RS44635 or SEEE5101_RS32510 or SEEE5101_RS39660 or SEEE5101_RS27430) and (SEEE5101_RS32510 or SEEE5101_RS44635 or SEEE5101_RS27430 or SEEE5101_RS39660)
   MetaNetX MNXR84190

Subsystem: Methionine and cysteine metabolism